One subsystem of Lactobacillus acetotolerans strain UBA5317 (Tjmoutinho/Lactobacillus), a genome-scale metabolic model of Lactobacillus acetotolerans: 3 reactions and 2 genes.
The model file names no subsystems; reactions are grouped by the subsystem or pathway that their identifiers have in BiGG, VMH, KEGG or MetaCyc, so a group may be only a fragment of its pathway.

- L-Glutamate <=> D-Glutamate in the cytosol. glutamate racemase (EC 5.1.1.3), encoded by 1600_._22_._peg_._1084.
- ATP + D-Glutamate + UDP-N-acetylmuramoyl-L-alanine => ADP + Phosphate + H+ + UDP-N-acetylmuramoyl-L-alanyl-D-glutamate in the cytosol. UDP-N-acetylmuramoyl-L-alanine:D-glutamate ligase(ADP-forming) (EC 6.3.2.9), encoded by 1600_._22_._peg_._1196.
- ATP + L-Alanine + UDP-MurNAc => ADP + Phosphate + H+ + UDP-N-acetylmuramoyl-L-alanine in the cytosol. UDP-N-acetylmuramate:L-alanine ligase (ADP-forming) (EC 6.3.2.8), no gene assigned.

Subsystem: D-Glutamine and D-glutamate metabolism